AGORA2 Escherichia coli EC1866: Glutathione metabolism
Organism: Escherichia coli EC1866
12 reactions and 24 genes.

reaction | equation | compartment | EC | gene rule | PMID
Alanyl Aminopeptidase (Cys-Gly) | L-cysteinylglycine + Water → L-cysteine + Glycine | cytosol | 3.4.11.1, 3.4.11.2, 3.4.11.23, 3.4.13.-, 3.4.13.18 | (ECEC1866_RS00570 or WP_001018194.1) or ECEC1866_RS01995 or ECEC1866_RS11400 or ECEC1866_RS21355 or ECEC1866_RS24975 or (ECEC1866_RS29070 or ECEC1866_RS29065) or (ECEC1866_RS10560 or WP_000133587.1) or (ECEC1866_RS01750 or ECEC1866_RS29070 or ECEC1866_RS29065) | -
Gamma-Glutamylcysteine Synthetase | ATP + L-cysteine + L-glutamate → ADP + gamma-L-Glutamyl-L-cysteine + proton + hydrogenphosphate | cytosol | 6.3.2.2 | WP_000611787.1 or ECEC1866_RS09900 | -
Glutathione Synthetase | ATP + gamma-L-Glutamyl-L-cysteine + Glycine → ADP + Reduced glutathione + proton + hydrogenphosphate | cytosol | 6.3.2.3 | WP_000593272.1 or ECEC1866_RS08550 | -
Glutathione: 15-HPETE oxidoreductase | 15(S)-HPETE(1-) + 2 Reduced glutathione ⇌ Oxidized glutathione + Water + (15S)-15-Hydroxy-5,8,11-cis-13-trans-eicosatetraenoate | cytosol | - | WP_001154193.1 or ECEC1866_RS15925 | -
glutathione disulfide reductase | 2 Reduced glutathione + Nicotinamide adenine dinucleotide phosphate ⇌ Oxidized glutathione + proton + Nicotinamide adenine dinucleotide phosphate - reduced | cytosol | 1.8.1.7 | ECEC1866_RS05895 | -
Glutathione Peroxidase | 2 Reduced glutathione + Hydrogen peroxide → Oxidized glutathione + 2 Water | cytosol | 1.11.1.9 | (WP_001154193.1 or ECEC1866_RS15925) or (WP_001154193.1 or ECEC1866_RS15925) | -
Glutathione:poly(4-glutamyl-cysteinyl)glycine 4-glutamylcysteinyltransferase | (gamma-Glutamylcysteine)n-glycine + Reduced glutathione ⇌ [Glu(-Cys)]n+1-Gly + Glycine | cytosol | - | WP_000595063.1 | -
5-Oxoproline Amidohydrolase (ATP-Hydrolysing) (Ir) | 5-oxoprolinate + ATP + 2 Water → ADP + L-glutamate + proton + hydrogenphosphate | cytosol | 3.5.2.9 | WP_000105566.1 or ECEC1866_RS08595 | -
(5-Glutamyl)-peptide:amino-acid 5-glutamyltransferase | L-3-Cyanoalanine + L-glutamate + proton ⇌ gamma-Glutamyl-beta-cyanoalanine + Water | cytosol | 2.3.2.2 | ECEC1866_RS06280 | -
(5-Glutamyl)-peptide:amino-acid 5-glutamyltransferase | L-3-Cyanoalanine + L-glutamate + 2 proton → gamma-Glutamyl-3-aminopropiononitrile + Carbon dioxide + Water | cytosol | 2.3.2.2 | ECEC1866_RS06280 | -
Gamma-glutamyltransferase | L-cysteinylglycine + L-glutamate → Reduced glutathione + Water | cytosol | 2.3.2.2 | ECEC1866_RS06280 | -
trypanothione:hydroperoxide oxidoreductase | N1,N8-Bis(glutathionyl)spermidine + Hydroperoxide ⇌ Water + ROH + Trypanothione disulfide | cytosol | - | WP_001068682.1 or WP_000152320.1 | -

Genes: ECEC1866_RS06280, ECEC1866_RS00570, WP_001018194.1, ECEC1866_RS01995, ECEC1866_RS11400, ECEC1866_RS21355, ECEC1866_RS24975, ECEC1866_RS29070, ECEC1866_RS29065, ECEC1866_RS10560, WP_000133587.1, ECEC1866_RS01750, WP_000611787.1, ECEC1866_RS09900, WP_001154193.1, ECEC1866_RS15925, ECEC1866_RS05895, WP_000593272.1, ECEC1866_RS08550, WP_000105566.1, ECEC1866_RS08595, WP_000595063.1, WP_001068682.1, WP_000152320.1